Fatty acid biosynthesis in Saccharomyces cerevisiae S288C
Subsystem of Model Exported from COBRA Toolbox (hongzhonglu/yeast_GEM_multi_omics_analysis), a genome-scale metabolic model of Saccharomyces cerevisiae S288C. It holds 16 reactions and 8 genes.

1. acetyl-CoA carboxylase, reaction (r_0109)
   acetyl-CoA + ATP + bicarbonate -> ADP + H+ + malonyl-CoA + phosphate  (cytoplasm)
   Genes: BPL1 and ACC1

2. fatty-acyl-CoA synthase (n-C16:0CoA) (r_2140)
   acetyl-CoA + 21 H+ + 7 malonyl-CoA + 14 NADPH -> 7 CO2 + 7 CoA + 7 H2O + 14 NADP(+) + palmitoyl-CoA  (cytoplasm)
   Genes: FAS1 and FAS2

3. fatty-acyl-CoA synthase (n-C18:0CoA) (r_2141)
   acetyl-CoA + 24 H+ + 8 malonyl-CoA + 16 NADPH -> 8 CO2 + 8 CoA + 8 H2O + 16 NADP(+) + stearoyl-CoA  (cytoplasm)
   Genes: FAS1 and FAS2

4. fatty-acid--CoA ligase (dodecanoate), ER membrane (r_2194)
   CoA + ATP + laurate <-> lauroyl-CoA + AMP + diphosphate  (cytoplasm)
   Genes: FAA1

5. fatty-acid--CoA ligase (tetradecanoate), ER membrane (r_2195)
   CoA + ATP + myristate <-> myristoyl-CoA + AMP + diphosphate  (cytoplasm)
   Genes: FAA4 or FAA1

6. fatty-acid--CoA ligase (hexadecanoate), ER membrane (r_2196)
   CoA + ATP + palmitate <-> palmitoyl-CoA + AMP + diphosphate  (cytoplasm)
   Genes: FAA4 or FAA1

7. fatty-acid--CoA ligase (hexadecenoate), ER membrane (r_2197)
   CoA + ATP + palmitoleate <-> palmitoleoyl-CoA(4-) + AMP + diphosphate  (cytoplasm)
   Genes: FAA4 or FAA1

8. fatty-acid--CoA ligase (octadecanoate), ER membrane (r_2198)
   CoA + ATP + stearate <-> stearoyl-CoA + AMP + diphosphate  (cytoplasm)
   Genes: FAA4 or FAA1

9. fatty-acid--CoA ligase (octadecenoate), ER membrane (r_2199)
   CoA + ATP + oleate <-> oleoyl-CoA + AMP + diphosphate  (cytoplasm)
   Genes: FAA4 or FAA1

10. fatty-acid--CoA ligase (dodecanoate), lipid particle (r_2200)
   CoA + ATP + laurate <-> diphosphate + AMP + lauroyl-CoA  (cytoplasm)
   Genes: FAA1

11. fatty-acid--CoA ligase (tetradecanoate), lipid particle (r_2201)
   CoA + ATP + myristate <-> diphosphate + AMP + myristoyl-CoA  (cytoplasm)
   Genes: FAA4 or FAA1

12. fatty-acid--CoA ligase (hexadecanoate), lipid particle (r_2202)
   CoA + ATP + palmitate <-> diphosphate + AMP + palmitoyl-CoA  (cytoplasm)
   Genes: FAA4 or FAA1

13. fatty-acid--CoA ligase (hexadecenoate), lipid particle (r_2203)
   CoA + ATP + palmitoleate <-> diphosphate + AMP + palmitoleoyl-CoA(4-)  (cytoplasm)
   Genes: FAA4 or FAA1

14. fatty-acid--CoA ligase (octadecanoate), lipid particle (r_2204)
   CoA + ATP + stearate <-> diphosphate + AMP + stearoyl-CoA  (cytoplasm)
   Genes: FAA4 or FAA1

15. fatty-acid--CoA ligase (octadecenoate), lipid particle (r_2205)
   CoA + ATP + oleate <-> diphosphate + AMP + oleoyl-CoA  (cytoplasm)
   Genes: FAA4 or FAA1

16. long-chain-fatty-acid---CoA ligase (r_4584)
   ATP + CoA + (9Z,12Z)-octadecadienoate -> AMP + diphosphate + trans-2,cis-9-octadecadienoyl-CoA  (cytoplasm)
   Genes: FAA1 or FAA2 or FAA4 or FAA3
   Note: metabolites observed in metabolomics data (PR #156)

Genes: BPL1, ACC1, FAS1, FAS2, FAA1, FAA4, FAA2, FAA3